Propanoate metabolism in Eggerthella sp. CAG:209
Subsystem of 1262875.0 (lanl/friendlyNets), a genome-scale metabolic model of Eggerthella sp. CAG:209. It holds 5 reactions and 10 genes.
The model file names no subsystems; reactions are grouped by the subsystem or pathway that their identifiers have in BiGG, VMH, KEGG or MetaCyc, so a group may be only a fragment of its pathway.

- 1,2-Propanediol + NAD ⇌ L-Lactaldehyde + NADH + H+ in the cytosol. Propane-1,2-diol:NAD+ oxidoreductase (EC 1.1.1.77), encoded by CDB34362.1 or CDB34363.1 or CDB34361.1.
- 2-Oxopropanal + NADPH + H+ ⇌ Acetol + NADP in the cytosol. aldose reductase (methylglyoxal) (EC 1.1.1.-), encoded by CDB33018.1 or CDB33017.1.
- Propanal + NADH + H+ ⇌ Optal + NAD in the cytosol. Propane-1,3-diol:NAD+ 1-oxidoreductase (EC 1.1.1.1, 1.1.1.202), encoded by CDB33702.1.
- CoA + 2-Oxobutyrate + 2 Oxidizedferredoxin → CO2 + H+ + Propionyl-CoA + 2 Reducedferredoxin in the cytosol. 2-oxobutanoate:ferredoxin 2-oxidoreductase (CoA-propanoylating) (EC 1.2.7.1, 1.2.7.2), encoded by CDB34332.1 or CDB34333.1 or CDB34335.1.
- Propionyl-CoA + Phosphate ⇌ Propionyl phosphate + CoA in the cytosol. propanoyl-CoA:phosphate propanoyltransferase (EC 2.3.1.-, 2.3.1.222, 2.3.1.8), encoded by CDB33529.1.